Lactobacillus plantarum strain Nizo2877 (Tjmoutinho/Lactobacillus): Atrazine degradation
Organism: Lactiplantibacillus plantarum
4 reactions and 3 genes.
The model file names no subsystems; reactions are grouped by the subsystem or pathway that their identifiers have in BiGG, VMH, KEGG or MetaCyc, so a group may be only a fragment of its pathway.

- H2O + H+ + Cyromazine <-> NH3 + N-Cyclopropylammeline in the cytosol. rxn04779 (EC 3.5.4.-), encoded by 1590_._155_._peg_._3088.
- H2O + H+ + N-Cyclopropylammeline <-> NH3 + N-Cyclopropylammelide in the cytosol. rxn04780 (EC 3.5.4.-), encoded by 1590_._155_._peg_._3088.
- H2O + H+ + N-Cyclopropylammelide <-> Cyanuric acid + Cyclopropylamine in the cytosol. rxn04781 (EC 3.5.4.-), encoded by 1590_._155_._peg_._3088.
- H2O + Biuret <-> NH3 + Allophanate in the cytosol. biuret amidohydrolase (EC 3.5.1.84), encoded by 1590_._155_._peg_._1104 or 1590_._155_._peg_._3108.

Genes: 1590_._155_._peg_._3088, 1590_._155_._peg_._1104, 1590_._155_._peg_._3108